Pathway: Biosynthesis of cofactors - Stenotrophomonas sp. Pemsol
KEGG pathway steo01240
Organism: Stenotrophomonas sp. Pemsol (Prokaryotes > Bacteria > other Gammaproteobacteria > Stenotrophomonas)
Derived from the reference map by orthology, which does not show that the pathway is active here.
Only part of this genome's gene assignments is listed here.
Class: Pathway map

Heme biosynthesis, plants and bacteria, glutamate => heme (module M00121, complete in this genome)
1. L-Glutamate => L-Glutamyl-tRNA(Glu). tRNA(Glu) + L-Glutamate + ATP <=> L-Glutamyl-tRNA(Glu) + Diphosphate + AMP (R05578, EC 6.1.1.17). Catalysed by glutamyl-tRNA synthetase: PEM_04535.
2. L-Glutamyl-tRNA(Glu) => (S)-4-Amino-5-oxopentanoate. L-Glutamyl-tRNA(Glu) + NADPH + H+ <=> (S)-4-Amino-5-oxopentanoate + tRNA(Glu) + NADP+ (R04109, EC 1.2.1.70). Catalysed by glutamyl-tRNA reductase: PEM_02145.
3. (S)-4-Amino-5-oxopentanoate => 5-Aminolevulinate. 5-Aminolevulinate <=> (S)-4-Amino-5-oxopentanoate (R02272, EC 5.4.3.8). Catalysed by glutamate-1-semialdehyde 2,1-aminomutase: hemL (PEM_14020).
4. 5-Aminolevulinate => Porphobilinogen. 2 5-Aminolevulinate <=> Porphobilinogen + 2 H2O (R00036, EC 4.2.1.24). Catalysed by porphobilinogen synthase: PEM_17465.
5. Porphobilinogen => Hydroxymethylbilane. 4 Porphobilinogen + H2O <=> Hydroxymethylbilane + 4 Ammonia (R00084, EC 2.5.1.61). Catalysed by hydroxymethylbilane synthase: PEM_15215.
6. Hydroxymethylbilane => Uroporphyrinogen III. Hydroxymethylbilane <=> Uroporphyrinogen III + H2O (R03165, EC 4.2.1.75). Catalysed by uroporphyrinogen-III synthase: PEM_19175.
7. Uroporphyrinogen III => Coproporphyrinogen III. Uroporphyrinogen III <=> Coproporphyrinogen III + 4 CO2 (R03197, EC 4.1.1.37). Catalysed by uroporphyrinogen decarboxylase: PEM_12630.
8. Coproporphyrinogen III => Protoporphyrinogen IX. Coproporphyrinogen III + Oxygen <=> Protoporphyrinogen IX + 2 CO2 + 2 H2O (R03220, EC 1.3.3.3). Catalysed by coproporphyrinogen III oxidase: PEM_17840. Alternatively: Coproporphyrinogen III + 2 S-Adenosyl-L-methionine <=> Protoporphyrinogen IX + 2 CO2 + 2 L-Methionine + 2 5'-Deoxyadenosine (R06895, EC 1.3.98.3). Catalysed by oxygen-independent coproporphyrinogen III oxidase: hemN (PEM_05645), PEM_09560.
9. Protoporphyrinogen IX => Protoporphyrin. Protoporphyrinogen IX + 3 Acceptor <=> Protoporphyrin + 3 Reduced acceptor (R12605, EC 1.3.99.-). Catalysed by protoporphyrinogen IX oxidase: PEM_04750.
10. Protoporphyrin => Heme. Protoporphyrin + Fe2+ <=> Heme + 2 H+ (R00310, EC 4.98.1.1). Catalysed by protoporphyrin/coproporphyrin ferrochelatase: PEM_18130.

Riboflavin biosynthesis, plants and bacteria, GTP => riboflavin/FMN/FAD (module M00125, complete in this genome)
1. GTP => 2,5-Diamino-6-(5-phospho-D-ribosylamino)pyrimidin-4(3H)-one. GTP + 4 H2O <=> Formate + 2,5-Diamino-6-(5-phospho-D-ribosylamino)pyrimidin-4(3H)-one + 2 Orthophosphate (R00425, EC 3.5.4.25). Catalysed by GTP cyclohydrolase II: PEM_15390; 3,4-dihydroxy 2-butanone 4-phosphate synthase / GTP cyclohydrolase II: ribB (PEM_01455).
2. 2,5-Diamino-6-(5-phospho-D-ribosylamino)pyrimidin-4(3H)-one => 5-Amino-6-(5'-phosphoribosylamino)uracil. 2,5-Diamino-6-(5-phospho-D-ribosylamino)pyrimidin-4(3H)-one + H2O <=> 5-Amino-6-(5'-phosphoribosylamino)uracil + Ammonia (R03459, EC 3.5.4.26). Catalysed by diaminohydroxyphosphoribosylaminopyrimidine deaminase / 5-amino-6-(5-phosphoribosylamino)uracil reductase: ribD (PEM_01410).
3. 5-Amino-6-(5'-phosphoribosylamino)uracil => 5-Amino-6-(5'-phospho-D-ribitylamino)uracil. 5-Amino-6-(5'-phospho-D-ribitylamino)uracil + NADP+ <=> 5-Amino-6-(5'-phosphoribosylamino)uracil + NADPH + H+ (R03458, EC 1.1.1.193). Catalysed by diaminohydroxyphosphoribosylaminopyrimidine deaminase / 5-amino-6-(5-phosphoribosylamino)uracil reductase: ribD.
4. 5-Amino-6-(5'-phospho-D-ribitylamino)uracil => 5-Amino-6-(1-D-ribitylamino)uracil. 5-Amino-6-(5'-phospho-D-ribitylamino)uracil + H2O <=> 5-Amino-6-(1-D-ribitylamino)uracil + Orthophosphate (R07280, EC 3.1.3.104). Catalysed by FMN hydrolase / 5-amino-6-(5-phospho-D-ribitylamino)uracil phosphatase: PEM_19960.
5. New starting compound: D-Ribulose 5-phosphate => L-3,4-Dihydroxybutan-2-one 4-phosphate. D-Ribulose 5-phosphate <=> L-3,4-Dihydroxybutan-2-one 4-phosphate + Formate (R07281, EC 4.1.99.12). Catalysed by 3,4-dihydroxy 2-butanone 4-phosphate synthase / GTP cyclohydrolase II: ribB.
6. 5-Amino-6-(1-D-ribitylamino)uracil + L-3,4-Dihydroxybutan-2-one 4-phosphate => 6,7-Dimethyl-8-(D-ribityl)lumazine. 5-Amino-6-(1-D-ribitylamino)uracil + L-3,4-Dihydroxybutan-2-one 4-phosphate <=> 6,7-Dimethyl-8-(D-ribityl)lumazine + 2 H2O + Orthophosphate (R04457, EC 2.5.1.78). Catalysed by 6,7-dimethyl-8-ribityllumazine synthase: PEM_01460.
7. 6,7-Dimethyl-8-(D-ribityl)lumazine => Riboflavin. 2 6,7-Dimethyl-8-(D-ribityl)lumazine <=> Riboflavin + 5-Amino-6-(1-D-ribitylamino)uracil (R00066, EC 2.5.1.9). Catalysed by riboflavin synthase: PEM_01450.
8. Riboflavin => FMN. Reaction R00549.
9. FMN => FAD. Reaction R00161.

Tetrahydrofolate biosynthesis, GTP => THF (module M00126, complete in this genome)
1. GTP => Formamidopyrimidine nucleoside triphosphate. GTP + H2O <=> Formamidopyrimidine nucleoside triphosphate (R00428, EC 3.5.4.16). Catalysed by GTP cyclohydrolase IA: folE (PEM_18210).
2. Formamidopyrimidine nucleoside triphosphate => 2,5-Diaminopyrimidine nucleoside triphosphate. Formamidopyrimidine nucleoside triphosphate + H2O <=> 2,5-Diaminopyrimidine nucleoside triphosphate + Formate (R05046, EC 3.5.4.16). Catalysed by GTP cyclohydrolase IA: folE.
3. 2,5-Diaminopyrimidine nucleoside triphosphate <=> 2,5-Diamino-6-(5'-triphosphoryl-3',4'-trihydroxy-2'-oxopentyl)-amino-4-oxopyrimidine (R05048, EC 3.5.4.16). Catalysed by GTP cyclohydrolase IA: folE.
4. 2,5-Diamino-6-(5'-triphosphoryl-3',4'-trihydroxy-2'-oxopentyl)-amino-4-oxopyrimidine => 7,8-Dihydroneopterin 3'-triphosphate. 7,8-Dihydroneopterin 3'-triphosphate + H2O <=> 2,5-Diamino-6-(5'-triphosphoryl-3',4'-trihydroxy-2'-oxopentyl)-amino-4-oxopyrimidine (R04639, EC 3.5.4.16). Catalysed by GTP cyclohydrolase IA: folE.
5. 7,8-Dihydroneopterin 3'-triphosphate => Dihydroneopterin phosphate. Reaction R04638.
6. Dihydroneopterin phosphate => 7,8-Dihydroneopterin. Reaction R04621.
* Alternative to steps 5-6: 7,8-Dihydroneopterin 3'-triphosphate => 7,8-Dihydroneopterin. 7,8-Dihydroneopterin 3'-triphosphate + 3 H2O <=> 7,8-Dihydroneopterin + 3 Orthophosphate (R04620, EC 3.1.3.1). Catalysed by alkaline phosphatase: PEM_11840; alkaline phosphatase D: PEM_05950.
7. 7,8-Dihydroneopterin => 6-(Hydroxymethyl)-7,8-dihydropterin. 7,8-Dihydroneopterin <=> Glycolaldehyde + 6-(Hydroxymethyl)-7,8-dihydropterin (R03504, EC 4.1.2.25). Catalysed by 7,8-dihydroneopterin aldolase/epimerase/oxygenase: folB (PEM_00180).
8. 6-(Hydroxymethyl)-7,8-dihydropterin => 6-Hydroxymethyl-7,8-dihydropterin diphosphate. ATP + 6-(Hydroxymethyl)-7,8-dihydropterin <=> AMP + 6-Hydroxymethyl-7,8-dihydropterin diphosphate (R03503, EC 2.7.6.3). Catalysed by 2-amino-4-hydroxy-6-hydroxymethyldihydropteridine diphosphokinase: folK (PEM_06085), folK (PEM_14740).
9. From the product of step 7: 6-(Hydroxymethyl)-7,8-dihydropterin => Dihydropteroate. 6-(Hydroxymethyl)-7,8-dihydropterin + 4-Aminobenzoate <=> Dihydropteroate + H2O (R03066, EC 2.5.1.15). Catalysed by dihydropteroate synthase: folP (PEM_05855).
10. From the product of step 8: 6-Hydroxymethyl-7,8-dihydropterin diphosphate => Dihydropteroate. 6-Hydroxymethyl-7,8-dihydropterin diphosphate + 4-Aminobenzoate <=> Diphosphate + Dihydropteroate (R03067, EC 2.5.1.15). Catalysed by dihydropteroate synthase: folP.
11. Dihydropteroate => Dihydrofolate. ATP + Dihydropteroate + L-Glutamate <=> ADP + Orthophosphate + Dihydrofolate (R02237, EC 6.3.2.12, 6.3.2.17). Catalysed by dihydrofolate synthase / folylpolyglutamate synthase: PEM_02600.
12. Dihydrofolate <=> Tetrahydrofolate. Tetrahydrofolate + NAD+ <=> Dihydrofolate + NADH + H+ (R00936, EC 1.5.1.3). Catalysed by dihydrofolate reductase: PEM_01880. Alternatively: Tetrahydrofolate + NADP+ <=> Dihydrofolate + NADPH + H+ (R00939, EC 1.5.1.3). Catalysed by dihydrofolate reductase: PEM_01880.

Pyrimidine ribonucleotide biosynthesis, UMP => UDP/UTP,CDP/CTP (module M00052, complete in this genome)
1. UMP <=> UDP. ATP + UMP <=> ADP + UDP (R00158, EC 2.7.4.22). Catalysed by uridylate kinase: PEM_04825.
2. UDP <=> UTP. ATP + UDP <=> ADP + UTP (R00156, EC 2.7.4.6). Catalysed by nucleoside-diphosphate kinase: PEM_06825.
3. UTP => CTP. ATP + UTP + Ammonia <=> ADP + Orthophosphate + CTP (R00571, EC 6.3.4.2). Catalysed by CTP synthase: pyrG (PEM_05745). Alternatively: ATP + UTP + L-Glutamine + H2O <=> ADP + Orthophosphate + CTP + L-Glutamate (R00573, EC 6.3.4.2). Catalysed by CTP synthase: pyrG.
4. CTP <=> CDP. ATP + CDP <=> ADP + CTP (R00570, EC 2.7.4.6). Catalysed by nucleoside-diphosphate kinase: PEM_06825.

Pantothenate biosynthesis, valine/L-aspartate => pantothenate (module M00119, complete in this genome)
1. L-Valine <=> 3-Methyl-2-oxobutanoic acid. L-Valine + 2-Oxoglutarate <=> 3-Methyl-2-oxobutanoic acid + L-Glutamate (R01214, EC 2.6.1.42). Catalysed by branched-chain amino acid aminotransferase: PEM_02095.
2. 3-Methyl-2-oxobutanoic acid => 2-Dehydropantoate. 5,10-Methylenetetrahydrofolate + 3-Methyl-2-oxobutanoic acid + H2O <=> Tetrahydrofolate + 2-Dehydropantoate (R01226, EC 2.1.2.11). Catalysed by 3-methyl-2-oxobutanoate hydroxymethyltransferase: panB (PEM_06090).
3. 2-Dehydropantoate => (R)-Pantoate. (R)-Pantoate + NADP+ <=> 2-Dehydropantoate + NADPH + H+ (R02472, EC 1.1.1.169). Catalysed by 2-dehydropantoate 2-reductase: PEM_17580.
4. New starting compound: L-Aspartate => beta-Alanine. L-Aspartate <=> beta-Alanine + CO2 (R00489, EC 4.1.1.11). Catalysed by aspartate 1-decarboxylase: PEM_06100.
5. (R)-Pantoate + beta-Alanine => Pantothenate. ATP + (R)-Pantoate + beta-Alanine <=> AMP + Diphosphate + Pantothenate (R02473, EC 6.3.2.1). Catalysed by pantoate--beta-alanine ligase: PEM_06095.

Biotin biosynthesis, pimeloyl-ACP/CoA => biotin (module M00123, complete in this genome)
1. Pimeloyl-[acyl-carrier protein] => 8-Amino-7-oxononanoate. Pimeloyl-[acyl-carrier protein] + L-Alanine <=> 8-Amino-7-oxononanoate + Acyl-carrier protein + CO2 (R10124, EC 2.3.1.47). Catalysed by 8-amino-7-oxononanoate synthase: bioF (PEM_17305).
2. New starting compound: Pimeloyl-CoA => 8-Amino-7-oxononanoate. Pimeloyl-CoA + L-Alanine <=> 8-Amino-7-oxononanoate + CoA + CO2 (R03210, EC 2.3.1.47). Catalysed by 8-amino-7-oxononanoate synthase: bioF.
3. 8-Amino-7-oxononanoate => 7,8-Diaminononanoate. S-Adenosyl-L-methionine + 8-Amino-7-oxononanoate <=> S-Adenosyl-4-methylthio-2-oxobutanoate + 7,8-Diaminononanoate (R03231, EC 2.6.1.62). Catalysed by adenosylmethionine---8-amino-7-oxononanoate aminotransferase: PEM_12835.
4. 7,8-Diaminononanoate => Dethiobiotin. ATP + 7,8-Diaminononanoate + CO2 <=> ADP + Orthophosphate + Dethiobiotin (R03182, EC 6.3.3.3). Catalysed by dethiobiotin synthetase: bioD (PEM_00865).
5. Dethiobiotin => Biotin. Dethiobiotin + Sulfur donor + 2 S-Adenosyl-L-methionine + 2 e- + 2 H+ <=> Biotin + 2 L-Methionine + 2 5'-Deoxyadenosine (R01078, EC 2.8.1.6). Catalysed by biotin synthase: bioB (PEM_17300).

Adenine ribonucleotide biosynthesis, IMP => ADP,ATP (module M00049, complete in this genome)
1. IMP => N6-(1,2-Dicarboxyethyl)-AMP. GTP + IMP + L-Aspartate <=> GDP + Orthophosphate + N6-(1,2-Dicarboxyethyl)-AMP (R01135, EC 6.3.4.4). Catalysed by adenylosuccinate synthase: PEM_12500.
2. N6-(1,2-Dicarboxyethyl)-AMP => AMP. N6-(1,2-Dicarboxyethyl)-AMP <=> Fumarate + AMP (R01083, EC 4.3.2.2). Catalysed by adenylosuccinate lyase: PEM_11160.
3. AMP => ADP. ATP + AMP <=> 2 ADP (R00127, EC 2.7.4.3). Catalysed by adenylate kinase: PEM_14090.
4. ADP => ATP. ATP + NDP <=> ADP + Nucleoside triphosphate (R00331, EC 2.7.4.6). Catalysed by nucleoside-diphosphate kinase: PEM_06825.

Lipoic acid biosynthesis, plants and bacteria, octanoyl-ACP => dihydrolipoyl-E2/H (module M00881, complete in this genome)
1. Octanoyl-[acp] => [Lipoyl-carrier protein E2]-N6-octanoyl-L-lysine. Octanoyl-[acp] + Lipoyl-carrier protein E2 <=> [Lipoyl-carrier protein E2]-N6-octanoyl-L-lysine + Acyl-carrier protein (R12427, EC 2.3.1.181). Catalysed by lipoyl(octanoyl) transferase: PEM_14800.
2. [Lipoyl-carrier protein E2]-N6-octanoyl-L-lysine => Enzyme N6-(dihydrolipoyl)lysine. [Lipoyl-carrier protein E2]-N6-octanoyl-L-lysine + [Fe-S] cluster scaffold protein carrying a [4Fe-4S]2+ cluster + 2 S-Adenosyl-L-methionine + 2 Reduced [2Fe-2S] ferredoxin + 8 H+ <=> Enzyme N6-(dihydrolipoyl)lysine + [Fe-S] cluster scaffold protein + 2 Hydrogen sulfide + 4 Fe2+ + 2 L-Methionine + 2 5'-Deoxyadenosine + 2 Oxidized [2Fe-2S] ferredoxin (R12423, EC 2.8.1.8). Catalysed by lipoyl synthase: lipA (PEM_14795).
3. From the substrate of step 1: Octanoyl-[acp] => [Glycine cleavage system H]-N6-octanoyl-L-lysine. Octanoyl-[acp] + Glycine cleavage system H <=> [Glycine cleavage system H]-N6-octanoyl-L-lysine + Acyl-carrier protein (R12428, EC 2.3.1.181). Catalysed by lipoyl(octanoyl) transferase: PEM_14800.
4. [Glycine cleavage system H]-N6-octanoyl-L-lysine => Dihydrolipoylprotein. [Glycine cleavage system H]-N6-octanoyl-L-lysine + [Fe-S] cluster scaffold protein carrying a [4Fe-4S]2+ cluster + 2 S-Adenosyl-L-methionine + 2 Reduced [2Fe-2S] ferredoxin + 8 H+ <=> Dihydrolipoylprotein + [Fe-S] cluster scaffold protein + 2 Hydrogen sulfide + 4 Fe2+ + 2 L-Methionine + 2 5'-Deoxyadenosine + 2 Oxidized [2Fe-2S] ferredoxin (R12424, EC 2.8.1.8). Catalysed by lipoyl synthase: lipA.

Coenzyme A biosynthesis, pantothenate => CoA (module M00120, complete in this genome)
1. Pantothenate => D-4'-Phosphopantothenate. ATP + Pantothenate <=> ADP + D-4'-Phosphopantothenate (R03018, EC 2.7.1.33). Catalysed by type III pantothenate kinase: PEM_19810.
2. D-4'-Phosphopantothenate => (R)-4'-Phosphopantothenoyl-L-cysteine. Reaction R04230 or R04231.
3. (R)-4'-Phosphopantothenoyl-L-cysteine => Pantetheine 4'-phosphate. Reaction R03269.
4. Pantetheine 4'-phosphate => Dephospho-CoA. ATP + Pantetheine 4'-phosphate <=> Diphosphate + Dephospho-CoA (R03035, EC 2.7.7.3). Catalysed by pantetheine-phosphate adenylyltransferase: PEM_06250.
5. Dephospho-CoA => CoA. ATP + Dephospho-CoA <=> ADP + CoA (R00130, EC 2.7.1.24). Catalysed by dephospho-CoA kinase: PEM_13480.

Glutathione biosynthesis, glutamate => glutathione (module M00118, complete in this genome)
1. L-Glutamate => gamma-L-Glutamyl-L-cysteine. ATP + L-Glutamate + L-Cysteine <=> ADP + Orthophosphate + gamma-L-Glutamyl-L-cysteine (R00894, EC 6.3.2.2). Catalysed by glutamate---cysteine ligase: PEM_14565.
2. gamma-L-Glutamyl-L-cysteine => Glutathione. ATP + gamma-L-Glutamyl-L-cysteine + Glycine <=> ADP + Orthophosphate + Glutathione (R00497, EC 6.3.2.3). Catalysed by glutathione synthase: gshB (PEM_12880).

Pimeloyl-ACP biosynthesis, BioC-BioH pathway, malonyl-ACP => pimeloyl-ACP (module M00572, partly present)
1. Malonyl-[acyl-carrier protein] => Malonyl-[acp] methyl ester. S-Adenosyl-L-methionine + Malonyl-[acyl-carrier protein] <=> S-Adenosyl-L-homocysteine + Malonyl-[acp] methyl ester (R09543, EC 2.1.1.197). Catalysed by malonyl-CoA O-methyltransferase: bioC (PEM_17320).
2. Malonyl-[acp] methyl ester => 3-Ketoglutaryl-[acp] methyl ester. Malonyl-[acp] methyl ester + Malonyl-[acyl-carrier protein] <=> 3-Ketoglutaryl-[acp] methyl ester + CO2 + Acyl-carrier protein (R10115, EC 2.3.1.179, 2.3.1.41). Catalysed by 3-oxoacyl-[acyl-carrier-protein] synthase I: PEM_00805; 3-oxoacyl-[acyl-carrier-protein] synthase II: fabF (PEM_02985), PEM_17700.
3. 3-Ketoglutaryl-[acp] methyl ester => 3-Hydroxyglutaryl-[acp] methyl ester. 3-Ketoglutaryl-[acp] methyl ester + NADPH + H+ <=> 3-Hydroxyglutaryl-[acp] methyl ester + NADP+ (R10116, EC 1.1.1.100). Catalysed by 3-oxoacyl-[acyl-carrier protein] reductase: PEM_17315.
4. 3-Hydroxyglutaryl-[acp] methyl ester => Enoylglutaryl-[acp] methyl ester. 3-Hydroxyglutaryl-[acp] methyl ester <=> Enoylglutaryl-[acp] methyl ester + H2O (R10117, EC 4.2.1.59). Catalysed by 3-hydroxyacyl-[acyl-carrier-protein] dehydratase: fabZ (PEM_04785).
5. Enoylglutaryl-[acp] methyl ester => Glutaryl-[acp] methyl ester. Reaction R10118.
6. Glutaryl-[acp] methyl ester => 3-Ketopimeloyl-[acp] methyl ester. Glutaryl-[acp] methyl ester + Malonyl-[acyl-carrier protein] <=> 3-Ketopimeloyl-[acp] methyl ester + CO2 + Acyl-carrier protein (R10119, EC 2.3.1.179, 2.3.1.41). Catalysed by 3-oxoacyl-[acyl-carrier-protein] synthase I: PEM_00805; 3-oxoacyl-[acyl-carrier-protein] synthase II: fabF, PEM_17700.
7. 3-Ketopimeloyl-[acp] methyl ester => 3-Hydroxypimeloyl-[acp] methyl ester. 3-Ketopimeloyl-[acp] methyl ester + NADPH + H+ <=> 3-Hydroxypimeloyl-[acp] methyl ester + NADP+ (R10120, EC 1.1.1.100). Catalysed by 3-oxoacyl-[acyl-carrier protein] reductase: PEM_17315.
8. 3-Hydroxypimeloyl-[acp] methyl ester => Enoylpimeloyl-[acp] methyl ester. 3-Hydroxypimeloyl-[acp] methyl ester <=> Enoylpimeloyl-[acp] methyl ester + H2O (R10121, EC 4.2.1.59). Catalysed by 3-hydroxyacyl-[acyl-carrier-protein] dehydratase: fabZ.
9. Enoylpimeloyl-[acp] methyl ester => Pimeloyl-[acyl-carrier protein] methyl ester. Reaction R10122.
10. Pimeloyl-[acyl-carrier protein] methyl ester => Pimeloyl-[acyl-carrier protein]. Pimeloyl-[acyl-carrier protein] methyl ester + H2O <=> Pimeloyl-[acyl-carrier protein] + Methanol (R09725, EC 3.1.1.85). Catalysed by pimeloyl-[acyl-carrier protein] methyl ester esterase: bioH (PEM_17310).

NAD biosynthesis, tryptophan => quinolinate => NAD (module M00912, partly present)
1. L-Tryptophan => L-Formylkynurenine. L-Tryptophan + Oxygen <=> L-Formylkynurenine (R00678, EC 1.13.11.11). Catalysed by tryptophan 2,3-dioxygenase: PEM_16835.
2. L-Formylkynurenine => L-Kynurenine. Reaction R01959.
3. L-Kynurenine => 3-Hydroxy-L-kynurenine. L-Kynurenine + Oxygen + NADPH + H+ <=> 3-Hydroxy-L-kynurenine + NADP+ + H2O (R01960, EC 1.14.13.9). Catalysed by kynurenine 3-monooxygenase: PEM_11000.
4. 3-Hydroxy-L-kynurenine => 3-Hydroxyanthranilate. 3-Hydroxy-L-kynurenine + H2O <=> 3-Hydroxyanthranilate + L-Alanine (R02668, EC 3.7.1.3). Catalysed by kynureninase: kynU (PEM_10995).
5. 3-Hydroxyanthranilate => 2-Amino-3-carboxymuconate semialdehyde. 3-Hydroxyanthranilate + Oxygen <=> 2-Amino-3-carboxymuconate semialdehyde (R02665, EC 1.13.11.6). Catalysed by 3-hydroxyanthranilate 3,4-dioxygenase: PEM_10990.
6. 2-Amino-3-carboxymuconate semialdehyde => Quinolinate. Quinolinate + H2O <=> 2-Amino-3-carboxymuconate semialdehyde (R04293). Non-enzymatic.
7. Quinolinate => Nicotinate D-ribonucleotide. Nicotinate D-ribonucleotide + Diphosphate + CO2 <=> Quinolinate + 5-Phospho-alpha-D-ribose 1-diphosphate (R03348, EC 2.4.2.19). Catalysed by nicotinate-nucleotide pyrophosphorylase (carboxylating): nadC (PEM_05350).
8. Nicotinate D-ribonucleotide => Deamino-NAD+. ATP + Nicotinate D-ribonucleotide <=> Diphosphate + Deamino-NAD+ (R03005, EC 2.7.7.18). Catalysed by nicotinate-nucleotide adenylyltransferase: PEM_11940.
9. Deamino-NAD+ => NAD+. ATP + Deamino-NAD+ + L-Glutamine + H2O <=> AMP + Diphosphate + NAD+ + L-Glutamate (R00257, EC 6.3.5.1). Catalysed by NAD+ synthase (glutamine-hydrolysing): PEM_13430.

De novo pyrimidine biosynthesis, glutamine (+ PRPP) => UMP (module M00051, partly present)
1. L-Glutamine => Carbamoyl phosphate. 2 ATP + L-Glutamine + HCO3- + H2O <=> 2 ADP + Orthophosphate + L-Glutamate + Carbamoyl phosphate (R00575, EC 6.3.5.5). Catalysed by carbamoyl-phosphate synthase large subunit: carB (PEM_07490); carbamoyl-phosphate synthase small subunit: PEM_07485.
2. Carbamoyl phosphate => N-Carbamoyl-L-aspartate. Carbamoyl phosphate + L-Aspartate <=> Orthophosphate + N-Carbamoyl-L-aspartate (R01397, EC 2.1.3.2). Catalysed by aspartate carbamoyltransferase catalytic subunit: pyrB (PEM_03205).
3. N-Carbamoyl-L-aspartate => (S)-Dihydroorotate. (S)-Dihydroorotate + H2O <=> N-Carbamoyl-L-aspartate (R01993, EC 3.5.2.3). Catalysed by dihydroorotase: PEM_16075.
4. (S)-Dihydroorotate => Orotate. (S)-Dihydroorotate + Quinone <=> Orotate + Hydroquinone (R01868, EC 1.3.5.2). Catalysed by dihydroorotate dehydrogenase: PEM_07100.
5. Orotate + 5-Phospho-alpha-D-ribose 1-diphosphate => Orotidine 5'-phosphate. Orotidine 5'-phosphate + Diphosphate <=> Orotate + 5-Phospho-alpha-D-ribose 1-diphosphate (R01870, EC 2.4.2.10). Catalysed by orotate phosphoribosyltransferase: PEM_20125.
6. Orotidine 5'-phosphate => UMP. Orotidine 5'-phosphate <=> UMP + CO2 (R00965, EC 4.1.1.23). Catalysed by orotidine-5'-phosphate decarboxylase: PEM_18650.

Ubiquinone biosynthesis, prokaryotes, chorismate (+ polyprenyl-PP) => ubiquinol (module M00117, partly present)
1. Chorismate <=> 4-Hydroxybenzoate. Reaction R01302.
2. 4-Hydroxybenzoate + all-trans-Polyprenyl diphosphate => 4-Hydroxy-3-polyprenylbenzoate. all-trans-Polyprenyl diphosphate + 4-Hydroxybenzoate <=> 4-Hydroxy-3-polyprenylbenzoate + Diphosphate (R05000, EC 2.5.1.39). Catalysed by 4-hydroxybenzoate polyprenyltransferase: ubiA (PEM_17200).
3. 4-Hydroxy-3-polyprenylbenzoate => 2-Polyprenylphenol. Reaction R04985.
4. 2-Polyprenylphenol => 2-Polyprenyl-6-hydroxyphenol. Reaction R08768.
5. 2-Polyprenyl-6-hydroxyphenol => 2-Polyprenyl-6-methoxyphenol. 2-Polyprenyl-6-hydroxyphenol + S-Adenosyl-L-methionine <=> 2-Polyprenyl-6-methoxyphenol + S-Adenosyl-L-homocysteine (R08769, EC 2.1.1.222). Catalysed by 2-polyprenyl-6-hydroxyphenyl methylase / 3-demethylubiquinone-9 3-methyltransferase: PEM_16095.
6. 2-Polyprenyl-6-methoxyphenol => 2-Methoxy-6-all-trans-polyprenyl-1,4-benzoquinol. 2-Polyprenyl-6-methoxyphenol + Oxygen <=> 2-Methoxy-6-all-trans-polyprenyl-1,4-benzoquinol + H2O (R12658, EC 1.14.13.-). Catalysed by 2-octaprenyl-6-methoxyphenol hydroxylase: PEM_01935.
7. 2-Methoxy-6-all-trans-polyprenyl-1,4-benzoquinol => 5-Methoxy-2-methyl-3-(all-trans-polyprenyl)benzene-1,4-diol. S-Adenosyl-L-methionine + 2-Methoxy-6-all-trans-polyprenyl-1,4-benzoquinol <=> S-Adenosyl-L-homocysteine + 5-Methoxy-2-methyl-3-(all-trans-polyprenyl)benzene-1,4-diol (R09737, EC 2.1.1.201). Catalysed by demethylmenaquinone methyltransferase / 2-methoxy-6-polyprenyl-1,4-benzoquinol methylase: PEM_14885.
8. 5-Methoxy-2-methyl-3-(all-trans-polyprenyl)benzene-1,4-diol => 3-Demethylubiquinol. 5-Methoxy-2-methyl-3-(all-trans-polyprenyl)benzene-1,4-diol + Reduced acceptor + Oxygen <=> 3-Demethylubiquinol + Acceptor + H2O (R12067, EC 1.14.99.60). Catalysed by 3-demethoxyubiquinol 3-hydroxylase: PEM_01940.
9. 3-Demethylubiquinol => Ubiquinol. S-Adenosyl-L-methionine + 3-Demethylubiquinol <=> S-Adenosyl-L-homocysteine + Ubiquinol (R12657, EC 2.1.1.64). Catalysed by 2-polyprenyl-6-hydroxyphenyl methylase / 3-demethylubiquinone-9 3-methyltransferase: PEM_16095.

Thiamine biosynthesis, prokaryotes, AIR (+ DXP/tyrosine) => TMP/TPP (module M00127, partly present)
1. Sulfur-carrier protein => Adenylyl-[sulfur-carrier protein]. Reaction R07459.
2. Adenylyl-[sulfur-carrier protein] => Thiocarboxy-[sulfur-carrier protein]. Reaction R07461.
3. New starting compound: L-Tyrosine => Iminoglycine. Reaction R10246.
4. 1-Deoxy-D-xylulose 5-phosphate + Iminoglycine + Thiocarboxy-[sulfur-carrier protein] => 2-[(2R,5Z)-2-Carboxy-4-methylthiazol-5(2H)-ylidene]ethyl phosphate. 1-Deoxy-D-xylulose 5-phosphate + Iminoglycine + Thiocarboxy-[sulfur-carrier protein] <=> 2-[(2R,5Z)-2-Carboxy-4-methylthiazol-5(2H)-ylidene]ethyl phosphate + Sulfur-carrier protein + 2 H2O (R10247, EC 2.8.1.10). Catalysed by thiazole synthase: PEM_13580.
5. 2-[(2R,5Z)-2-Carboxy-4-methylthiazol-5(2H)-ylidene]ethyl phosphate => 2-(2-Carboxy-4-methylthiazol-5-yl)ethyl phosphate. Reaction R09977.
6. New starting compound: Aminoimidazole ribotide => 4-Amino-2-methyl-5-(phosphooxymethyl)pyrimidine. Aminoimidazole ribotide + S-Adenosyl-L-methionine <=> 4-Amino-2-methyl-5-(phosphooxymethyl)pyrimidine + 5'-Deoxyadenosine + L-Methionine + Formate + CO (R03472, EC 4.1.99.17). Catalysed by phosphomethylpyrimidine synthase: PEM_14195.
7. 4-Amino-2-methyl-5-(phosphooxymethyl)pyrimidine => 4-Amino-5-hydroxymethyl-2-methylpyrimidine diphosphate. ATP + 4-Amino-2-methyl-5-(phosphooxymethyl)pyrimidine <=> ADP + 4-Amino-5-hydroxymethyl-2-methylpyrimidine diphosphate (R04509, EC 2.7.4.7). Catalysed by hydroxymethylpyrimidine/phosphomethylpyrimidine kinase: thiD (PEM_06025).
8. 4-Amino-5-hydroxymethyl-2-methylpyrimidine diphosphate + 2-(2-Carboxy-4-methylthiazol-5-yl)ethyl phosphate => Thiamin monophosphate. 4-Amino-5-hydroxymethyl-2-methylpyrimidine diphosphate + 2-(2-Carboxy-4-methylthiazol-5-yl)ethyl phosphate <=> Thiamin monophosphate + Diphosphate + CO2 (R10712, EC 2.5.1.3). Catalysed by thiamine-phosphate pyrophosphorylase: PEM_14015.
9. Thiamin monophosphate => Thiamin diphosphate. ATP + Thiamin monophosphate <=> ADP + Thiamin diphosphate (R00617, EC 2.7.4.16). Catalysed by thiamine-monophosphate kinase: thiL (PEM_01470).

Pyridoxal phosphate biosynthesis, erythrose-4P => pyridoxal-P (module M00124, partly present)
1. D-Erythrose 4-phosphate <=> 4-Phospho-D-erythronate. Reaction R01825.
2. 4-Phospho-D-erythronate <=> 2-Oxo-3-hydroxy-4-phosphobutanoate. Reaction R04210.
3. 2-Oxo-3-hydroxy-4-phosphobutanoate <=> O-Phospho-4-hydroxy-L-threonine. O-Phospho-4-hydroxy-L-threonine + 2-Oxoglutarate <=> 2-Oxo-3-hydroxy-4-phosphobutanoate + L-Glutamate (R05085, EC 2.6.1.52). Catalysed by phosphoserine aminotransferase: PEM_10720.
4. O-Phospho-4-hydroxy-L-threonine => 2-Amino-3-oxo-4-phosphonooxybutyrate. O-Phospho-4-hydroxy-L-threonine + NAD+ <=> 2-Amino-3-oxo-4-phosphonooxybutyrate + NADH + H+ (R05681, EC 1.1.1.262). Catalysed by 4-hydroxythreonine-4-phosphate dehydrogenase: pdxA (PEM_01905).
5. 2-Amino-3-oxo-4-phosphonooxybutyrate => 3-Amino-2-oxopropyl phosphate. 2-Amino-3-oxo-4-phosphonooxybutyrate <=> 3-Amino-2-oxopropyl phosphate + CO2 (R07406, EC 1.1.1.262). Catalysed by 4-hydroxythreonine-4-phosphate dehydrogenase: pdxA.
6. 3-Amino-2-oxopropyl phosphate => Pyridoxine phosphate. 3-Amino-2-oxopropyl phosphate + 1-Deoxy-D-xylulose 5-phosphate <=> Pyridoxine phosphate + Orthophosphate + 2 H2O (R05838, EC 2.6.99.2). Catalysed by pyridoxine 5-phosphate synthase: PEM_18460.
7. Pyridoxine phosphate => Pyridoxal phosphate. Pyridoxine phosphate + Oxygen <=> Hydrogen peroxide + Pyridoxal phosphate (R00278, EC 1.4.3.5). Catalysed by pyridoxamine 5'-phosphate oxidase: pdxH (PEM_12600).

C1-unit interconversion, prokaryotes (module M00140, partly present)
1. Tetrahydrofolate => 5,10-Methylenetetrahydrofolate. 5,10-Methylenetetrahydrofolate + Glycine + H2O <=> Tetrahydrofolate + L-Serine (R00945, EC 2.1.2.1). Catalysed by glycine hydroxymethyltransferase: glyA (PEM_01390).
2. 5,10-Methylenetetrahydrofolate <=> 5,10-Methenyltetrahydrofolate. 5,10-Methylenetetrahydrofolate + NADP+ <=> 5,10-Methenyltetrahydrofolate + NADPH (R01220, EC 1.5.1.5). Catalysed by methylenetetrahydrofolate dehydrogenase (NADP+) / methenyltetrahydrofolate cyclohydrolase: PEM_06875.
3. 5,10-Methenyltetrahydrofolate <=> 10-Formyltetrahydrofolate. 5,10-Methenyltetrahydrofolate + H2O <=> 10-Formyltetrahydrofolate + H+ (R01655, EC 3.5.4.9). Catalysed by methylenetetrahydrofolate dehydrogenase (NADP+) / methenyltetrahydrofolate cyclohydrolase: PEM_06875.
4. 10-Formyltetrahydrofolate => Tetrahydrofolate. Reaction R00943.

Molybdenum cofactor biosynthesis, GTP => molybdenum cofactor (module M00880, partly present)
1. GTP => (8S)-3',8-Cyclo-7,8-dihydroguanosine 5'-triphosphate. GTP + S-Adenosyl-L-methionine + Reduced acceptor <=> (8S)-3',8-Cyclo-7,8-dihydroguanosine 5'-triphosphate + 5'-Deoxyadenosine + L-Methionine + Acceptor (R09394, EC 4.1.99.22). Catalysed by GTP 3',8-cyclase: PEM_09630.
2. (8S)-3',8-Cyclo-7,8-dihydroguanosine 5'-triphosphate => Precursor Z. (8S)-3',8-Cyclo-7,8-dihydroguanosine 5'-triphosphate + H2O <=> Precursor Z + Diphosphate (R11372, EC 4.6.1.17). Catalysed by cyclic pyranopterin monophosphate synthase: PEM_09625.
3. Precursor Z => Molybdopterin. Precursor Z + 2 Thiocarboxy-[sulfur-carrier protein] <=> Molybdopterin + 2 Sulfur-carrier protein (R09395, EC 2.8.1.12). Catalysed by molybdopterin synthase catalytic subunit: PEM_09610.
4. Molybdopterin => Adenylated molybdopterin. Reaction R09726.
5. Adenylated molybdopterin => Molybdoenzyme molybdenum cofactor. Reaction R09735.

Further reactions
* Uroporphyrinogen III => Precorrin 2. 2 S-Adenosyl-L-methionine + Uroporphyrinogen III <=> 2 S-Adenosyl-L-homocysteine + Precorrin 2 (R03194, EC 2.1.1.107). Catalysed by uroporphyrin-III C-methyltransferase: PEM_19170.
* 1,4-Dihydroxy-2-naphthoyl-CoA => 1,4-Dihydroxy-2-naphthoate. 1,4-Dihydroxy-2-naphthoyl-CoA + H2O <=> 1,4-Dihydroxy-2-naphthoate + CoA (R07262, EC 3.1.2.28). Catalysed by 1,4-dihydroxy-2-naphthoyl-CoA hydrolase: PEM_18880.
* Demethylmenaquinol => Menaquinol. Demethylmenaquinol + S-Adenosyl-L-methionine <=> Menaquinol + S-Adenosyl-L-homocysteine (R09736, EC 2.1.1.163). Catalysed by demethylmenaquinone methyltransferase / 2-methoxy-6-polyprenyl-1,4-benzoquinol methylase: PEM_14885.
* Cob(II)yrinate a,c diamide => Adenosyl cobyrinate a,c diamide. 2 ATP + 2 Cob(II)yrinate a,c diamide + [Reduced NADPH---hemoprotein reductase] <=> 2 Triphosphate + 2 Adenosyl cobyrinate a,c diamide + [Oxidized NADPH---hemoprotein reductase] (R12184, EC 2.5.1.17). Catalysed by cob(I)alamin adenosyltransferase: PEM_01925.
* N1-(5-Phospho-alpha-D-ribosyl)-5,6-dimethylbenzimidazole => alpha-Ribazole. N1-(5-Phospho-alpha-D-ribosyl)-5,6-dimethylbenzimidazole + H2O <=> alpha-Ribazole + Orthophosphate (R04594, EC 3.1.3.73). Catalysed by alpha-ribazole phosphatase: PEM_00850.
* Coproporphyrin III => Fe-coproporphyrin III. Fe-coproporphyrin III + 2 H+ <=> Coproporphyrin III + Fe2+ (R11329, EC 4.99.1.9). Catalysed by protoporphyrin/coproporphyrin ferrochelatase: PEM_18130.
* D-Glucose 1-phosphate => UDP-glucose. UTP + D-Glucose 1-phosphate <=> Diphosphate + UDP-glucose (R00289, EC 2.7.7.9). Catalysed by UTP--glucose-1-phosphate uridylyltransferase: galU (PEM_06805).
* UDP-glucose => UDP-glucuronate. UDP-glucose + H2O + 2 NAD+ <=> UDP-glucuronate + 2 NADH + 2 H+ (R00286, EC 1.1.1.22). Catalysed by UDPglucose 6-dehydrogenase: PEM_11105.
* Thiamin monophosphate => Thiamine. Thiamin monophosphate + H2O <=> Thiamine + Orthophosphate (R02135, EC 3.1.3.1). Catalysed by alkaline phosphatase: PEM_11840.
* 8-Amino-7-(carboxyamino)nonanoate => Dethiobiotin. 8-Amino-7-(carboxyamino)nonanoate + ATP <=> Dethiobiotin + ADP + Orthophosphate (R12934, EC 6.3.3.3). Catalysed by dethiobiotin synthetase: bioD.
* Phylloquinone => Phylloquinol. Phylloquinone + NADH + H+ <=> Phylloquinol + NAD+ (R03816, EC 1.6.5.2). Catalysed by NAD(P)H dehydrogenase (quinone): PEM_15690; NAD(P)H dehydrogenase (quinone): PEM_02115.
* Heme => Heme O. Heme + H2O + trans,trans-Farnesyl diphosphate <=> Heme O + Diphosphate (R07411, EC 2.5.1.141). Catalysed by heme o synthase: PEM_00130.
* Heme O => Heme A. Heme O + H2O + 2 Acceptor <=> Heme A + 2 Reduced acceptor (R07412, EC 1.17.99.9). Catalysed by heme a synthase: PEM_00125.
* GTP => 7,8-Dihydroneopterin 3'-triphosphate. GTP + H2O <=> 7,8-Dihydroneopterin 3'-triphosphate + Formate (R00424, EC 3.5.4.16). Catalysed by GTP cyclohydrolase IA: folE.
* 7,8-Dihydroneopterin 3'-triphosphate => 6-Pyruvoyltetrahydropterin. 7,8-Dihydroneopterin 3'-triphosphate <=> 6-Pyruvoyltetrahydropterin + Triphosphate (R04286, EC 4.2.3.12). Catalysed by 6-pyruvoyltetrahydropterin/6-carboxytetrahydropterin synthase: queD (PEM_00920).
* 4-Methyl-5-(2-phosphooxyethyl)thiazole + 4-Amino-5-hydroxymethyl-2-methylpyrimidine diphosphate => Thiamin monophosphate. 4-Amino-5-hydroxymethyl-2-methylpyrimidine diphosphate + 4-Methyl-5-(2-phosphooxyethyl)thiazole <=> Diphosphate + Thiamin monophosphate (R03223, EC 2.5.1.3). Catalysed by thiamine-phosphate pyrophosphorylase: PEM_14015.
* Menaquinone => Menaquinol. Menaquinone + H+ + NADH <=> Menaquinol + NAD+ (R02964, EC 1.6.5.2). Catalysed by NAD(P)H dehydrogenase (quinone): PEM_15690; NAD(P)H dehydrogenase (quinone): PEM_02115.
* NAD+ => NADP+. ATP + NAD+ <=> ADP + NADP+ (R00104, EC 2.7.1.23). Catalysed by NAD+ kinase: PEM_11030.
* Dihydrofolate <=> Folate. Dihydrofolate + NAD+ <=> Folate + NADH + H+ (R02235, EC 1.5.1.3). Catalysed by dihydrofolate reductase: PEM_01880.
* Folate => Tetrahydrofolate. Tetrahydrofolate + 2 NAD+ <=> Folate + 2 NADH + 2 H+ (R00937, EC 1.5.1.3). Catalysed by dihydrofolate reductase: PEM_01880.
* Tetrahydrofolate <=> THF-L-glutamate. ATP + Tetrahydrofolate + L-Glutamate <=> ADP + Orthophosphate + THF-L-glutamate (R00942, EC 6.3.2.17). Catalysed by dihydrofolate synthase / folylpolyglutamate synthase: PEM_02600.
* Folate => Tetrahydrofolate. Tetrahydrofolate + 2 NADP+ <=> Folate + 2 NADPH + 2 H+ (R00940, EC 1.5.1.3). Catalysed by dihydrofolate reductase: PEM_01880.
* Dihydrofolate <=> Folate. Dihydrofolate + NADP+ <=> Folate + NADPH + H+ (R02236, EC 1.5.1.3). Catalysed by dihydrofolate reductase: PEM_01880.
* UDP-glucuronate <=> UDP-D-galacturonate (R01385, EC 5.1.3.6). Catalysed by UDP-glucuronate 4-epimerase: PEM_17965.
* 4-Amino-5-hydroxymethyl-2-methylpyrimidine => 4-Amino-2-methyl-5-(phosphooxymethyl)pyrimidine. ATP + 4-Amino-5-hydroxymethyl-2-methylpyrimidine <=> ADP + 4-Amino-2-methyl-5-(phosphooxymethyl)pyrimidine (R03471, EC 2.7.1.49). Catalysed by hydroxymethylpyrimidine/phosphomethylpyrimidine kinase: thiD.
* Enzyme N6-(dihydrolipoyl)lysine <=> Enzyme N6-(lipoyl)lysine. Enzyme N6-(dihydrolipoyl)lysine + NAD+ <=> Enzyme N6-(lipoyl)lysine + NADH + H+ (R07618, EC 1.8.1.4). Catalysed by dihydrolipoyl dehydrogenase: lpdA (PEM_11185), lpdA (PEM_15165).
* Pyridoxal <=> Pyridoxal phosphate. ATP + Pyridoxal <=> ADP + Pyridoxal phosphate (R00174, EC 2.7.1.35). Catalysed by pyridoxine kinase: PEM_06550.
* L-Methionine => S-Adenosyl-L-methionine. Orthophosphate + Diphosphate + S-Adenosyl-L-methionine <=> ATP + L-Methionine + H2O (R00177, EC 2.5.1.6). Catalysed by S-adenosylmethionine synthetase: PEM_01725.
* Nicotinamide => Nicotinate. Nicotinamide + H2O <=> Nicotinate + Ammonia (R01268, EC 3.5.1.19). Catalysed by nicotinamidase/pyrazinamidase: PEM_19585.
* Nicotinate => Nicotinate D-ribonucleotide. Nicotinate D-ribonucleotide + Diphosphate + ADP + Orthophosphate <=> Nicotinate + 5-Phospho-alpha-D-ribose 1-diphosphate + ATP + H2O + H+ (R01724, EC 6.3.4.21). Catalysed by nicotinate phosphoribosyltransferase: pncB (PEM_01320).
* Cob(I)alamin => Cobamide coenzyme. ATP + Cob(I)alamin <=> Triphosphate + Cobamide coenzyme (R01492, EC 2.5.1.17). Catalysed by cob(I)alamin adenosyltransferase: PEM_01925.
* Pyridoxine <=> Pyridoxine phosphate. ATP + Pyridoxine <=> ADP + Pyridoxine phosphate (R01909, EC 2.7.1.35). Catalysed by pyridoxine kinase: PEM_06550.
* 7,8-Dihydrobiopterin => Tetrahydrobiopterin. Tetrahydrobiopterin + NADP+ <=> 7,8-Dihydrobiopterin + NADPH + H+ (R11765, EC 1.5.1.3). Catalysed by dihydrofolate reductase: PEM_01880.
* THF-polyglutamate <=> THF-polyglutamate. ATP + THF-polyglutamate(n) + L-Glutamate <=> ADP + Orthophosphate + THF-polyglutamate(n+1) (R04241, EC 6.3.2.17). Catalysed by dihydrofolate synthase / folylpolyglutamate synthase: PEM_02600.

Modules complete in this genome
* Riboflavin biosynthesis, plants and bacteria, GTP => riboflavin/FMN/FAD (M00125)
* Tetrahydrofolate biosynthesis, GTP => THF (M00126)
* Adenine ribonucleotide biosynthesis, IMP => ADP,ATP (M00049)
* Pyrimidine ribonucleotide biosynthesis, UMP => UDP/UTP,CDP/CTP (M00052)
* Glutathione biosynthesis, glutamate => glutathione (M00118)
* Pantothenate biosynthesis, valine/L-aspartate => pantothenate (M00119)
* Coenzyme A biosynthesis, pantothenate => CoA (M00120)
* Heme biosynthesis, plants and bacteria, glutamate => heme (M00121)
* Biotin biosynthesis, pimeloyl-ACP/CoA => biotin (M00123)
* Lipoic acid biosynthesis, plants and bacteria, octanoyl-ACP => dihydrolipoyl-E2/H (M00881)
